Terpenoid backbone biosynthesis in Helicobacter pylori OK310
Subsystem of AGORA2 Helicobacter pylori OK310, a genome-scale metabolic model of Helicobacter pylori OK310, version 2.01. It holds 14 reactions and 10 genes.
Reactions are grouped by the subsystem they have in other AGORA2 strains.

reaction | equation | compartment | EC | gene rule | PMID
DXPS: 1-deoxy-D-xylulose 5-phosphate synthase | Glyceraldehyde 3-phosphate + proton + Pyruvate => Carbon dioxide + 1-deoxy-D-xylulose 5-phosphate | cytoplasm | 4.1.3.37 | 1248726.3.379.peg | -
DXPRIr: 1-deoxy-D-xylulose reductoisomerase, reversible | 1-deoxy-D-xylulose 5-phosphate + proton + Nicotinamide adenine dinucleotide phosphate - reduced <=> 2-C-methyl-D-erythritol 4-phosphate + Nicotinamide adenine dinucleotide phosphate | cytoplasm | 1.1.1.267 | HPOK310_RS01120 or WP_015428636.1 | -
MEPCT: 2-C-methyl-D-erythritol 4-phosphate cytidylyltransferase | 2-C-methyl-D-erythritol 4-phosphate + CTP + proton => 4-(cytidine 5-diphospho)-2-C-methyl-D-erythritol + Diphosphate | cytoplasm | 2.7.7.60 | HPOK310_RS02185 | -
CDPMEK: 4-(cytidine 5-diphospho)-2-C-methyl-D-erythritol kinase | 4-(cytidine 5-diphospho)-2-C-methyl-D-erythritol + ATP => 2-phospho-4-(cytidine 5-diphospho)-2-C-methyl-D-erythritol + ADP + proton | cytoplasm | 2.7.1.148 | HPOK310_RS06730 | -
MECDPS: 2-C-methyl-D-erythritol 2,4-cyclodiphosphate synthase | 2-phospho-4-(cytidine 5-diphospho)-2-C-methyl-D-erythritol => 2-C-methyl-D-erythritol 2,4-cyclodiphosphate + CMP | cytoplasm | 4.6.1.12 | HPOK310_RS02185 | -
MECDPDH2: 2C-methyl-D-erythritol 2,4 cyclodiphosphate dehydratase | 2-C-methyl-D-erythritol 2,4-cyclodiphosphate + Nicotinamide adenine dinucleotide - reduced => 1-hydroxy-2-methyl-2-(E)-butenyl 4-diphosphate + Water + Nicotinamide adenine dinucleotide | cytoplasm | 1.17.7.1 | HPOK310_RS03610 | -
DMPPS: 1-hydroxy-2-methyl-2-(E)-butenyl 4-diphosphate reductase (dmpp) | 1-hydroxy-2-methyl-2-(E)-butenyl 4-diphosphate + proton + Nicotinamide adenine dinucleotide - reduced => Dimethylallyl diphosphate + Water + Nicotinamide adenine dinucleotide | cytoplasm | 1.17.1.2 | HPOK310_RS04940 or WP_000403562.1 | -
DMPPS2r: 4-hydroxy-3-methylbut-2-enyl diphosphate reductase (NADP), reversible | 1-hydroxy-2-methyl-2-(E)-butenyl 4-diphosphate + proton + Nicotinamide adenine dinucleotide phosphate - reduced <=> Dimethylallyl diphosphate + Water + Nicotinamide adenine dinucleotide phosphate | cytoplasm | 1.17.1.2 | HPOK310_RS04940 or WP_000403562.1 | -
LCNGDMAT: dimethylallyl-diphosphate:leachianone-G 2-dimethylallyltransferase | Dimethylallyl diphosphate + Leachianone G <=> Diphosphate + Sophoraflavanone G | cytoplasm | - | WP_041199990.1 or HPOK310_RS06580 | -
IPDPS: 1-hydroxy-2-methyl-2-(E)-butenyl 4-diphosphate reductase (ipdp) | 1-hydroxy-2-methyl-2-(E)-butenyl 4-diphosphate + proton + Nicotinamide adenine dinucleotide - reduced => Water + Isopentenyl diphosphate + Nicotinamide adenine dinucleotide | cytoplasm | 1.17.1.2 | HPOK310_RS04940 or WP_000403562.1 | -
HETT: all-trans-Heptaprenyltransferase | all-trans-Heptaprenyl diphosphate + Isopentenyl diphosphate => all-trans-Octaprenyl diphosphate + Diphosphate | cytoplasm | 2.5.1.90 | - | -
HEXTT: trans-hexaprenyltranstransferase | all-trans-Hexaprenyl diphosphate + Isopentenyl diphosphate => all-trans-Heptaprenyl diphosphate + Diphosphate | cytoplasm | 2.5.1.30 | - | -
IPFPHS: Hexaprenyl-pyrophosphate-synthase | Farnesyl diphosphate + 3 Isopentenyl diphosphate => all-trans-Hexaprenyl diphosphate + 3 Diphosphate | cytoplasm | 2.5.1.83 | - | -
IPDPS2: isopentenyl-diphosphateNAD(P)+ oxidoreductase | 1-hydroxy-2-methyl-2-(E)-butenyl 4-diphosphate + proton + Nicotinamide adenine dinucleotide phosphate - reduced => Water + Isopentenyl diphosphate + Nicotinamide adenine dinucleotide phosphate | cytoplasm | 1.17.1.2 | HPOK310_RS04940 or WP_000403562.1 | -